Path2Models BMID000000141203: Ascorbate and aldarate metabolism
Organism: Haemophilus somnus (strain 2336)
7 reactions and 11 genes.
The model assigns no subsystems; reactions are grouped by the KEGG pathway of their KEGG reaction, so a group may be only a fragment of its pathway. Arrows are two-way because the pipeline did not curate directions.

- H(+) + 3-dehydro-L-gulonate 6-phosphate + ADP <=> ATP + 3-dehydro-L-gulonate in the intracellular. ATP:3-dehydro-L-gulonate 6-phosphotransferase (EC 2.7.1.53), encoded by HSM_RS06410 [HSM_1237] or MetaCyc_GHWT_1273_MONOMER.
- H(+) + NADH(2-) + 2,3-diketogulonate <=> 3-dehydro-L-gulonate + NAD(+) in the intracellular. 3-Dehydro-L-gulonate:NAD+ 2-oxidoreductase (EC 1.1.1.130), encoded by yiaK [HSM_1226] or MetaCyc_GHWT_1262_MONOMER.
- H(+) + NADPH + 2,3-diketogulonate <=> NADP(+) + 3-dehydro-L-gulonate in the intracellular. 3-Dehydro-L-gulonate:NADP+ 2-oxidoreductase (EC 1.1.1.130), encoded by yiaK [HSM_1226].
- D-xylulose 5-phosphate(2-) <=> L-ribulose 5-phosphate(2-) in the intracellular. L-ribulose-5-phosphate 4-epimerase (EC 5.1.3.4), encoded by araD [HSM_1240] or MetaCyc_GHWT_1276_MONOMER.
- L-xylulose 5-phosphate(2-) <=> L-ribulose 5-phosphate(2-) in the intracellular. L-ribulose-5-phosphate 3-epimerase (EC 5.-.-.-, 5.1.3.1, 5.1.3.22), encoded by HSM_RS06420 [HSM_1239] or MetaCyc_GHWT_1275_MONOMER.
- H(+) + 3-dehydro-L-gulonate 6-phosphate <=> L-xylulose 5-phosphate(2-) + CO(2) in the intracellular. 3-dehydro-L-gulonate-6-phosphate carboxy-lyase (EC 4.1.1.85), encoded by HSM_RS06415 [HSM_1238] or MetaCyc_GHWT_1274_MONOMER.
- H2O + L-gulono-1,4-lactone <=> H(+) + L-gulonate in the intracellular. L-Gulono-1,4-lactone lactonohydrolase (EC 3.1.1.17, 3.1.1.25), encoded by HSM_RS06390 [HSM_1233].